Synthesis and degradation of ketone bodies in an organism or community that the file does not name
Subsystem of FNEB6-bin-10_model_KBase_model (celawson87/reverseEcology), a genome-scale metabolic model of an organism or community that the file does not name. It holds 3 reactions and 12 genes.
The model file names no subsystems; reactions are grouped by the subsystem or pathway that their identifiers have in BiGG, VMH, KEGG or MetaCyc, so a group may be only a fragment of its pathway.

- NAD + (R)-3-Hydroxybutanoate <=> NADH + H+ + Acetoacetate in the cytosol_0. 3 Hydroxybutanoate NAD oxidoreductase (EC 1.1.1.30), encoded by FNEB6-bin-10.genome.CDS.11675 or FNEB6-bin-10.genome.CDS.10107 or FNEB6-bin-10.genome.CDS.11359 or FNEB6-bin-10.genome.CDS.11365 or FNEB6-bin-10.genome.CDS.12489 or FNEB6-bin-10.genome.CDS.13469.
- Succinyl-CoA + Acetoacetate <=> Succinate + Acetoacetyl-CoA in the cytosol_0. succinyl CoA acetoacetate CoA transferase (EC 2.8.3.5), encoded by ((FNEB6-bin-10.genome.CDS.9151)) or ((FNEB6-bin-10.genome.CDS.9152)).
- HMG-CoA <=> Acetyl-CoA + Acetoacetate in the cytosol_0. S 3 hydroxy 3 methylglutaryl CoA acetoacetate lyase acetyl CoA forming (EC 4.1.3.4), encoded by FNEB6-bin-10.genome.CDS.13455 or FNEB6-bin-10.genome.CDS.13827 or FNEB6-bin-10.genome.CDS.10484 or FNEB6-bin-10.genome.CDS.13826.

Genes: FNEB6-bin-10.genome.CDS.9151, FNEB6-bin-10.genome.CDS.9152, FNEB6-bin-10.genome.CDS.11675, FNEB6-bin-10.genome.CDS.10107, FNEB6-bin-10.genome.CDS.11359, FNEB6-bin-10.genome.CDS.11365, FNEB6-bin-10.genome.CDS.12489, FNEB6-bin-10.genome.CDS.13469, FNEB6-bin-10.genome.CDS.13455, FNEB6-bin-10.genome.CDS.13827, FNEB6-bin-10.genome.CDS.10484, FNEB6-bin-10.genome.CDS.13826